Polycyclic aromatic hydrocarbon degradation in Anaeromyxobacter sp. (strain Fw109-5)
Subsystem of Path2Models BMID000000140446, a genome-scale metabolic model of Anaeromyxobacter sp. (strain Fw109-5). It holds 1 reaction.
The model assigns no subsystems; reactions are grouped by the KEGG pathway of their KEGG reaction, so a group may be only a fragment of its pathway. Arrows are two-way because the pipeline did not curate directions.

reaction | equation | compartment | EC | gene rule | PMID
Protocatechuate:oxygen 3,4-oxidoreductase (decyclizing) | 2 H(+) + 3-carboxy-cis,cis-muconate(3-) ⇌ 3,4-dihydroxybenzoate + dioxygen | intracellular | 1.13.11.3 | - | -